One subsystem of NT5011 (franciscozorrilla/melanie_screen_GEMs), a genome-scale metabolic model of an organism or community that the file does not name: 10 reactions and 11 genes.
The model file names no subsystems; reactions are grouped by the subsystem or pathway that their identifiers have in BiGG, VMH, KEGG or MetaCyc, so a group may be only a fragment of its pathway.

1. 6-phosphogluconate dehydratase, EC 4.2.1.12
   6-Phospho-D-gluconate -> 2-Dehydro-3-deoxy-D-gluconate 6-phosphate + H2O  (cytosol)
   Genes: NZ_LR027880_1_3733

2. 2-dehydro-3-deoxy-phosphogluconate aldolase, EC 4.1.2.55
   2-Dehydro-3-deoxy-D-gluconate 6-phosphate -> Glyceraldehyde 3-phosphate + Pyruvate  (cytosol)
   Genes: NZ_LR027880_1_933

3. Transaldolase, EC 2.2.1.2
   Glyceraldehyde 3-phosphate + Sedoheptulose 7-phosphate <-> D-Erythrose 4-phosphate + D-Fructose 6-phosphate  (cytosol)
   Genes: NZ_LR027880_1_1266

4. Sedoheptulose 1,7-bisphosphate D-glyceraldehyde-3-phosphate-lyase, EC 4.1.2.13
   Sedoheptulose 1,7-bisphosphate <-> Dihydroxyacetone phosphate + D-Erythrose 4-phosphate  (cytosol)

5. Transketolase, EC 2.2.1.1
   D-Erythrose 4-phosphate + D-Xylulose 5-phosphate <-> D-Fructose 6-phosphate + Glyceraldehyde 3-phosphate  (cytosol)
   Genes: NZ_LR027880_1_1267 and NZ_LR027880_1_1268

6. Transketolase, EC 2.2.1.1
   Alpha-D-Ribose 5-phosphate + D-Xylulose 5-phosphate <-> Glyceraldehyde 3-phosphate + Sedoheptulose 7-phosphate  (cytosol)
   Genes: NZ_LR027880_1_1267 and NZ_LR027880_1_1268

7. Phosphofructokinase (s7p), EC 2.7.1.11
   ATP + Sedoheptulose 7-phosphate -> ADP + H+ + Sedoheptulose 1,7-bisphosphate  (cytosol)
   Genes: NZ_LR027880_1_1093 or NZ_LR027880_1_149

8. Glucose 6 phosphate isomerase, EC 5.3.1.9
   D-Glucose 6-phosphate <-> Beta D glucose 6 phosphate  (cytosol)
   Genes: NZ_LR027880_1_3678

9. Ribose-5-phosphate isomerase, EC 5.3.1.6
   Alpha-D-Ribose 5-phosphate <-> D-Ribulose 5-phosphate  (cytosol)
   Genes: NZ_LR027880_1_1426 or NZ_LR027880_1_1798

10. Ribulose 5-phosphate 3-epimerase, EC 5.1.3.1
   D-Ribulose 5-phosphate <-> D-Xylulose 5-phosphate  (cytosol)
   Genes: NZ_LR027880_1_1382

Genes: NZ_LR027880_1_933, NZ_LR027880_1_3733, NZ_LR027880_1_3678, NZ_LR027880_1_1093, NZ_LR027880_1_149, NZ_LR027880_1_1382, NZ_LR027880_1_1426, NZ_LR027880_1_1798, NZ_LR027880_1_1266, NZ_LR027880_1_1267, NZ_LR027880_1_1268

Subsystem: Pentose phosphate pathway